One subsystem of Achromobacter xylosoxidans PCF1_G1423 (cristalzucsd/Achromobacter_xylosoxidans), a genome-scale metabolic model of Achromobacter xylosoxidans: 6 reactions and 8 genes.
The model file names no subsystems; reactions are grouped by the subsystem or pathway that their identifiers have in BiGG, VMH, KEGG or MetaCyc, so a group may be only a fragment of its pathway.

- Dihydroxyacetone phosphate -> Phosphate + Methylglyoxal in the cytoplasm. Methylglyoxal synthase (EC 4.2.3.3), encoded by fig|222.448.peg.2065. Rhea 17939, 17938; KEGG R01016; MetaNetX MNXR101551.
- Reduced glutathione + Methylglyoxal -> (R)-S-Lactoylglutathione in the cytoplasm. Lactoylglutathione lyase (EC 4.4.1.5), encoded by fig|222.448.peg.5575. Rhea 19071, 19072; KEGG R02530; MetaNetX MNXR100355.
- (R)-S-Lactoylglutathione + H2O -> H+ + Reduced glutathione + D-Lactate in the cytoplasm. Hydroxyacylglutathione hydrolase (EC 3.1.2.6), encoded by fig|222.448.peg.5401. Rhea 25246, 25247; KEGG R01736; MetaNetX MNXR100353.
- H+ + Methylglyoxal + Nicotinamide adenine dinucleotide phosphate - reduced -> Nicotinamide adenine dinucleotide phosphate + Acetol cytosol in the cytoplasm. Aldose reductase (methylglyoxal) (EC 1.1.1.-), encoded by fig|222.448.peg.3522 or fig|222.448.peg.261 or fig|222.448.peg.3050. Rhea 27986, 27988; KEGG R02528; MetaNetX MNXR95788.
- H+ + Methylglyoxal + Nicotinamide adenine dinucleotide - reduced -> Nicotinamide adenine dinucleotide + D-Lactaldehyde in the cytoplasm. D-Lactaldehyde:NAD+ 1-oxidoreductase (EC 1.1.1.79, 1.1.1.78), encoded by fig|222.448.peg.2541. Rhea 24531, 24529; KEGG R02527; MetaNetX MNXR101008.
- H+ + Methylglyoxal + Nicotinamide adenine dinucleotide - reduced -> Nicotinamide adenine dinucleotide + Acetol cytosol in the cytoplasm. Aldose reductase (methylglyoxal) (nadh), encoded by fig|222.448.peg.3281.

Subsystem: Methylglyoxal Metabolism